reduced_model_S2 (LewisLabUCSD/iCHO3K): AMINOSUGAR METABOLISM
Organism: an organism or community that the file does not name
24 reactions and 25 genes.

1. Transport reaction
   chitobiose [extracellular space] => chitobiose [lysosome]

2. beta-N-acetylhexosaminidase, EC 3.2.1.52
   chitobiose + h2o => 2 n-acetyl-d-glucosamine  (lysosome)
   Genes: (Hexa and LOC100756663) or (Hexa and LOC100766960) or (Hexa and LOC100756951)

3. N-acetylgalactosamine kinase, EC 2.7.1.157, 2.7.1.162
   atp c10h12n5o13p3 + n-acetyl-d-galactosamine => proton + adp c10h12n5o10p2 + n-acetyl-d-galactosamine 1-phosphate  (cytosol)
   Genes: Galk2

4. UDP-N-acetylgalactosamine diphosphorylase, EC 2.7.7.83
   proton + Uridine 5'-triphosphate + n-acetyl-d-galactosamine 1-phosphate => diphosphate + udp-n-acetyl-d-galactosamine  (cytosol)
   Genes: Uap1 or Uap1l1

5. UDP-N-acetylglucosamine 4-epimerase, EC 5.1.3.2, 5.1.3.7
   udp-n-acetyl-d-glucosamine <=> udp-n-acetyl-d-galactosamine  (cytosol)
   Genes: Gale or LOC100759306

6. N-acetylgalactosamine kinase (ITP)
   itp c10h11n4o14p3 + n-acetyl-d-galactosamine => proton + idp c10h11n4o11p2 + n-acetyl-d-galactosamine 1-phosphate  (cytosol)
   Genes: Galk2

7. N-acetylglucosamine kinase, EC 2.7.1.59
   atp c10h12n5o13p3 + n-acetyl-d-glucosamine => proton + adp c10h12n5o10p2 + n-acetyl-d-glucosamine 6-phosphate  (cytosol)
   Genes: Nagk

8. phosphoacetylglucosamine mutase, EC 5.4.2.3
   n-acetyl-d-glucosamine 6-phosphate <=> n-acetyl-d-glucosamine 1-phosphate  (cytosol)
   Genes: Pgm3

9. UDP-N-acetylglucosamine diphosphorylase, EC 2.7.7.23
   proton + Uridine 5'-triphosphate + n-acetyl-d-glucosamine 1-phosphate => diphosphate + udp-n-acetyl-d-glucosamine  (cytosol)
   Genes: Uap1 or Uap1l1

10. UDP-N-acetyl-D-glucosamine 2-epimerase (Hydrolysis)
   h2o + udp-n-acetyl-d-glucosamine => proton + udp c9h11n2o12p2 + n-acetyl-d-mannosamine  (cytosol)
   Genes: Gne

11. N-acetyl-D-mannosamine kinase, EC 2.7.1.60
   atp c10h12n5o13p3 + n-acetyl-d-mannosamine => proton + adp c10h12n5o10p2 + n-acetyl-d-mannosamine 6-phosphate  (cytosol)
   Genes: Gne or Nagk

12. N-Acetylneuraminate 9-phosphate pyruvate-lyase (pyruvate-phosphorylating), EC 2.5.1.57
   h2o + phosphoenolpyruvate + n-acetyl-d-mannosamine 6-phosphate => phosphate + n-acetylneuraminate 9-phosphate  (cytosol)
   Genes: Nans

13. N-Acetylneuraminate 9-phosphate phosphohydrolase, EC 3.1.3.29
   h2o + n-acetylneuraminate 9-phosphate => phosphate + n-acetylneuraminate  (cytosol)
   Genes: Nanp

14. CMP sialic acid synthase
   ctp c9h12n3o14p3 + n-acetylneuraminate => diphosphate + cmp-n-acetylneuraminate  (cytosol)
   Genes: Cmas

15. N-Acetylneuraminate 9-phosphate pyruvate-lyase (pyruvate-phosphorylating)
   h2o + phosphoenolpyruvate + d-mannose 6-phosphate => phosphate + 2-keto-3-deoxy-d-glycero-d-galactononic acid 9-phosphate  (cytosol)
   Genes: Nans

16. 2-keto-3deoxy-D-glycero-D-galactononic acid phosphohydrolase
   h2o + 2-keto-3-deoxy-d-glycero-d-galactononic acid 9-phosphate => phosphate + 2-keto-3-deoxy-d-glycero-d-galactononic acid  (cytosol)

17. CMP sialic acid synthase, nuclear, EC 2.7.7.43
   n-acetylneuraminate + ctp c9h12n3o14p3 => diphosphate + cmp-n-acetylneuraminate  (nucleus)
   Genes: Cmas

18. hexokinase (D-glucosamine:ATP), EC 2.7.1.1, 2.7.1.8
   atp c10h12n5o13p3 + d-glucosamine => proton + adp c10h12n5o10p2 + d-glucosamine 6-phosphate  (cytosol)
   Genes: Gck or Hk1 or Hk2 or Hk3 or Hkdc1

19. N-acetylglucosamine-6-phosphate synthase
   acetyl-coa + d-glucosamine 6-phosphate => proton + coenzyme a + n-acetyl-d-glucosamine 6-phosphate  (cytosol)
   Genes: Gnpnat1

20. glucosamine-6-phosphate deaminase, EC 3.5.99.6
   h2o + d-glucosamine 6-phosphate => ammonium + d-fructose 6-phosphate  (cytosol)
   Genes: Gnpda2 or Gnpda1

21. UDP-D-Glucuronate Carboxy-Lyase (UDP-D-Xylose-Forming)
   proton + udp-d-glucuronate => co2 + udp-d-xylose  (endoplasmic reticulum)
   Genes: Uxs1

22. Glycolysis / Glyconeogenesis EC:2.7.1.1
   itp c10h11n4o14p3 + d-glucosamine => proton + idp c10h11n4o11p2 + d-glucosamine 6-phosphate  (cytosol)
   Genes: Hk1 or Hk2 or Hk3

23. Glycolysis / Glyconeogenesis EC:2.7.1.1
   datp c10h12n5o12p3 + d-glucosamine => proton + dadp c10h12n5o9p2 + d-glucosamine 6-phosphate  (cytosol)
   Genes: Hk1 or Hk2 or Hk3

24. GDP-L-fucose:NADP+ 4-oxidoreductase (3,5-epimerizing) Fructose and mannose metabolism EC:1.1.1.271
   proton + nicotinamide adenine dinucleotide - reduced + gdp-4-dehydro-6-deoxy-d-mannose => nicotinamide adenine dinucleotide + gdp-l-fucose  (cytosol)
   Genes: Gfus